Arginine and proline metabolism in Gardnerella vaginalis
Subsystem of 2702.172 (emmamglass/bacterialvaginosis_interactions), a genome-scale metabolic model of Gardnerella vaginalis. It holds 13 reactions and 11 genes.
The model file names no subsystems; reactions are grouped by the subsystem or pathway that their identifiers have in BiGG, VMH, KEGG or MetaCyc, so a group may be only a fragment of its pathway.
The model names genes by KEGG entries, such as lagg:B0E33_10030. These are probably homologs, not this organism's own genes.

reaction | equation | compartment | EC | gene rule | PMID
rxn38142_c: 4-Guanidinobutanamide amidohydrolase | 4-Guanidinobutanamide + H2O → 4-Guanidinobutanoate + NH3 | cytosol | 3.5.1.4 | lagg:B0E33_10030 or vei:Veis_0353 | -
rxn05124_c: rxn05124 | O2 + gamma-L-Glutamylputrescine + H2O → gamma-glutamyl-gamma-butyraldehyde + H2O2 + NH3 | cytosol | 1.4.3.-, 1.4.3.M3 | bac:BamMC406_5161 | -
rxn00471_c: L-Ornithine Ammonia-Lyase (Cyclizing; L-Proline-Forming) | Ornithine → L-Proline + NH3 | cytosol | 4.3.1.12 | car:cauri_1343 | -
rxn38909_c: 1-pyrroline-5-carboxylate reductase | NADP + L-Proline ⇌ 1-Pyrroline-5-carboxylate + NADPH + 2 H+ | cytosol | 1.5.1.2 | gvg:HMPREF0421_20704 | -
rxn38910_c: 1-pyrroline-5-carboxylate reductase | NAD + L-Proline ⇌ NADH + 2 H+ + 1-Pyrroline-5-carboxylate | cytosol | 1.5.1.2 | gvg:HMPREF0421_20704 | -
rxn00933_c: Proline Racemase | L-Proline → D-Proline | cytosol | 5.1.1.4 | hdi:HDIA_0807 | -
rxn30397_c: HPROa | trans-4-Hydroxy-L-proline + NAD ⇌ 3-Hydroxy-L-1-pyrroline-5-carboxylate + NADH + 2 H+ | cytosol | 1.5.1.2 | gvg:HMPREF0421_20704 | -
rxn30398_c: L-hydroxyproline dehydrogenase (NADP) | NADP + trans-4-Hydroxy-L-proline ⇌ NADPH + 2 H+ + 3-Hydroxy-L-1-pyrroline-5-carboxylate | cytosol | 1.5.1.2 | gvg:HMPREF0421_20704 | -
rxn32253_c: L-erythro-4-Hydroxyglutamate:2-oxoglutarate aminotransferase | (2S,4R)-2-amino-4-hydroxypentanedioate + 2-Oxoglutarate ⇌ (2R)-2-hydroxy-4-oxopentanedioate + L-Glutamate | cytosol | 2.6.1.1, 2.6.1.23 | gvh:HMPREF9231_1230 | -
rxn38123_c: ATP-L-glutamate 5-phosphotransferase | ATP + L-Glutamate ⇌ L-Glutamyl 5-phosphate + ADP | cytosol | 2.7.2.11 | gvh:HMPREF9231_1231 | -
rxn34567_c: Glutamate-5-Semialdehyde Dehydrogenase, Glyoxysome | NADPH + H+ + L-Glutamyl 5-phosphate → L-Glutamate5-semialdehyde + NADP + Phosphate | cytosol | 1.2.1.41 | gvh:HMPREF9231_0705 | -
rxn31977_c: Ornithine Decarboxylase | Ornithine + H+ → CO2 + Putrescine | cytosol | 4.1.1.17 | nsh:GXM_10276 | -
rxn00855_c: Acetyl-Coa:Putrescine N-Acetyltransferase | Putrescine + Acetyl-CoA → N-Acetylputrescine + CoA + H+ | cytosol | 2.3.1.57 | frf:LO80_03075 | -

Genes: gvh:HMPREF9231_1231, gvh:HMPREF9231_0705, lagg:B0E33_10030, vei:Veis_0353, bac:BamMC406_5161, car:cauri_1343, gvg:HMPREF0421_20704, gvh:HMPREF9231_1230, frf:LO80_03075, nsh:GXM_10276, hdi:HDIA_0807